One subsystem of AGORA 1.03 Clostridium sordellii ATCC 9714, a genome-scale metabolic model of Clostridium sordellii ATCC 9714: 3 reactions and 17 genes.

1. Thioredoxin reductase (EC 1.8.1.9)
   H+ + NADPH + Oxidized thioredoxin <=> NADP+ + Reduced thioredoxin  (cytosol)
   Genes: g.209151.CDS.3885 or g.209151.CDS.1469 or g.209151.CDS.3738 or g.209151.CDS.240 or g.209151.CDS.185 or g.209151.CDS.1586

2. Thiosulfate thiol sulfurtransferase
   2 Reduced glutathione + thiosulfate(2-) <=> Oxidized glutathione + Hydrogen sulfide + Sulfite  (cytosol)
   Genes: g.209151.CDS.1073 or g.209151.CDS.3786 or g.209151.CDS.4802 or g.209151.CDS.3281 or g.209151.CDS.4231 or g.209151.CDS.5430 or g.209151.CDS.1106 or g.209151.CDS.944

3. Sulfite reductase (ferredoxin)
   3 Oxidized ferredoxin + 3 H2O + Hydrogen sulfide <=> 3 Reduced ferredoxin + 2 H+ + Sulfite  (cytosol)
   Genes: g.209151.CDS.4757 or g.209151.CDS.4801 or g.209151.CDS.4454

Genes: g.209151.CDS.4757, g.209151.CDS.4801, g.209151.CDS.4454, g.209151.CDS.3885, g.209151.CDS.1469, g.209151.CDS.3738, g.209151.CDS.240, g.209151.CDS.185, g.209151.CDS.1586, g.209151.CDS.1073, g.209151.CDS.3786, g.209151.CDS.4802, g.209151.CDS.3281, g.209151.CDS.4231, g.209151.CDS.5430, g.209151.CDS.1106, g.209151.CDS.944

Subsystem: Sulfur metabolism